# Valine, leucine and isoleucine biosynthesis - Xanthomonas citri pv. citri MN11
KEGG pathway xcr00290
Organism: Xanthomonas citri pv. citri MN11 (Prokaryotes > Bacteria > other Gammaproteobacteria > Xanthomonas)
Derived from the reference map by orthology, which does not show that the pathway is active here.
Class: Metabolism > Amino acid metabolism

## Valine/isoleucine biosynthesis, pyruvate => valine / 2-oxobutanoate => isoleucine (module M00019, complete in this genome)
1) Pyruvate => (S)-2-Acetolactate. (S)-2-Acetolactate + CO2 <=> 2 Pyruvate (R00226, EC 2.2.1.6). Catalysed by acetolactate synthase I/II/III large subunit: J163_03612; acetolactate synthase II small subunit: J163_03613.
2) (S)-2-Acetolactate <=> 3-Hydroxy-3-methyl-2-oxobutanoic acid (R05071, EC 1.1.1.86). Catalysed by ketol-acid reductoisomerase: J163_03611.
3) 3-Hydroxy-3-methyl-2-oxobutanoic acid <=> (R)-2,3-Dihydroxy-3-methylbutanoate. (R)-2,3-Dihydroxy-3-methylbutanoate + NADP+ <=> 3-Hydroxy-3-methyl-2-oxobutanoic acid + NADPH + H+ (R04440, EC 1.1.1.86). Catalysed by ketol-acid reductoisomerase: J163_03611.
Alternative to steps 2-3: (S)-2-Acetolactate => (R)-2,3-Dihydroxy-3-methylbutanoate. (R)-2,3-Dihydroxy-3-methylbutanoate + NADP+ <=> (S)-2-Acetolactate + NADPH + H+ (R04439, EC 1.1.1.86). Catalysed by ketol-acid reductoisomerase: J163_03611.
4) (R)-2,3-Dihydroxy-3-methylbutanoate => 3-Methyl-2-oxobutanoic acid. (R)-2,3-Dihydroxy-3-methylbutanoate <=> 3-Methyl-2-oxobutanoic acid + H2O (R04441, EC 4.2.1.9). Catalysed by dihydroxy-acid dehydratase: J163_00462.
5) 3-Methyl-2-oxobutanoic acid => L-Valine. L-Valine + 2-Oxoglutarate <=> 3-Methyl-2-oxobutanoic acid + L-Glutamate (R01214, EC 2.6.1.42). Catalysed by branched-chain amino acid aminotransferase: J163_01049.
6) New starting compound: 2-Oxobutanoate => (S)-2-Aceto-2-hydroxybutanoate. Pyruvate + 2-Oxobutanoate <=> (S)-2-Aceto-2-hydroxybutanoate + CO2 (R08648, EC 2.2.1.6). Catalysed by acetolactate synthase I/II/III large subunit: J163_03612; acetolactate synthase II small subunit: J163_03613.
7) (S)-2-Aceto-2-hydroxybutanoate <=> (R)-3-Hydroxy-3-methyl-2-oxopentanoate (R05069, EC 1.1.1.86). Catalysed by ketol-acid reductoisomerase: J163_03611.
8) (R)-3-Hydroxy-3-methyl-2-oxopentanoate <=> (R)-2,3-Dihydroxy-3-methylpentanoate. (R)-2,3-Dihydroxy-3-methylpentanoate + NADP+ <=> (R)-3-Hydroxy-3-methyl-2-oxopentanoate + NADPH + H+ (R05068, EC 1.1.1.86). Catalysed by ketol-acid reductoisomerase: J163_03611.
9) (R)-2,3-Dihydroxy-3-methylpentanoate => (S)-3-Methyl-2-oxopentanoic acid. (R)-2,3-Dihydroxy-3-methylpentanoate <=> (S)-3-Methyl-2-oxopentanoic acid + H2O (R05070, EC 4.2.1.9). Catalysed by dihydroxy-acid dehydratase: J163_00462.
10) (S)-3-Methyl-2-oxopentanoic acid => L-Isoleucine. L-Isoleucine + 2-Oxoglutarate <=> (S)-3-Methyl-2-oxopentanoic acid + L-Glutamate (R02199, EC 2.6.1.42). Catalysed by branched-chain amino acid aminotransferase: J163_01049.

## Leucine biosynthesis, 2-oxoisovalerate => 2-oxoisocaproate (module M00432, complete in this genome)
1) 3-Methyl-2-oxobutanoic acid + Acetyl-CoA => alpha-Isopropylmalate. alpha-Isopropylmalate + CoA <=> Acetyl-CoA + 3-Methyl-2-oxobutanoic acid + H2O (R01213, EC 2.3.3.13). Catalysed by 2-isopropylmalate synthase: J163_03615.
2) alpha-Isopropylmalate <=> (2R,3S)-3-Isopropylmalate. alpha-Isopropylmalate <=> 2-Isopropylmaleate + H2O (R03968, EC 4.2.1.33). Catalysed by 3-isopropylmalate/(R)-2-methylmalate dehydratase large subunit: J163_03618; 3-isopropylmalate/(R)-2-methylmalate dehydratase small subunit: J163_03617. Then: (2R,3S)-3-Isopropylmalate <=> 2-Isopropylmaleate + H2O (R04001, EC 4.2.1.33). Catalysed by 3-isopropylmalate/(R)-2-methylmalate dehydratase large subunit: J163_03618; 3-isopropylmalate/(R)-2-methylmalate dehydratase small subunit: J163_03617.
3) (2R,3S)-3-Isopropylmalate => 4-Methyl-2-oxopentanoate. (2R,3S)-3-Isopropylmalate + NAD+ <=> (2S)-2-Isopropyl-3-oxosuccinate + NADH + H+ (R04426, EC 1.1.1.85). Catalysed by 3-isopropylmalate dehydrogenase: J163_03616. Then: 4-Methyl-2-oxopentanoate + CO2 <=> (2S)-2-Isopropyl-3-oxosuccinate (R01652). Non-enzymatic.

## Isoleucine biosynthesis, pyruvate => 2-oxobutanoate (module M00535, partly present)
1) Pyruvate => (R)-2-Methylmalate. Reaction R07399. No gene is listed for this step.
2) (R)-2-Methylmalate => 2-Methylmaleate. (R)-2-Methylmalate <=> 2-Methylmaleate + H2O (R03896, EC 4.2.1.35). Catalysed by 3-isopropylmalate/(R)-2-methylmalate dehydratase large subunit: J163_03618; 3-isopropylmalate/(R)-2-methylmalate dehydratase small subunit: J163_03617.
3) 2-Methylmaleate => D-erythro-3-Methylmalate. 2-Methylmaleate + H2O <=> D-erythro-3-Methylmalate (R03898, EC 4.2.1.35). Catalysed by 3-isopropylmalate/(R)-2-methylmalate dehydratase large subunit: J163_03618; 3-isopropylmalate/(R)-2-methylmalate dehydratase small subunit: J163_03617.
4) D-erythro-3-Methylmalate => 2-Oxobutanoate. 2-Oxobutanoate + CO2 + NADH + H+ <=> D-erythro-3-Methylmalate + NAD+ (R00994, EC 1.1.1.85). Catalysed by 3-isopropylmalate dehydrogenase: J163_03616.

## Further reactions
L-Threonine => 2-Oxobutanoate. L-Threonine <=> 2-Oxobutanoate + Ammonia (R00996, EC 4.3.1.19). Catalysed by threonine dehydratase: J163_03614, J163_00497.
3-Methyl-2-oxobutanoic acid <=> L-Valine. L-Valine + Pyruvate <=> 3-Methyl-2-oxobutanoic acid + L-Alanine (R01215, EC 2.6.1.66). Catalysed by alanine-synthesizing transaminase: J163_03656.
3-Methyl-2-oxobutanoic acid => L-Valine. L-Valine + H2O + NAD+ <=> 3-Methyl-2-oxobutanoic acid + Ammonia + NADH + H+ (R01434, EC 1.4.1.9). Catalysed by leucine dehydrogenase: J163_01491.
(S)-3-Methyl-2-oxopentanoic acid => L-Isoleucine. L-Isoleucine + NAD+ + H2O <=> (S)-3-Methyl-2-oxopentanoic acid + Ammonia + NADH + H+ (R02196, EC 1.4.1.9). Catalysed by leucine dehydrogenase: J163_01491.
L-Leucine <=> 4-Methyl-2-oxopentanoate. L-Leucine + H2O + NAD+ <=> 4-Methyl-2-oxopentanoate + Ammonia + NADH + H+ (R01088, EC 1.4.1.9). Catalysed by leucine dehydrogenase: J163_01491.
L-Leucine <=> 4-Methyl-2-oxopentanoate. L-Leucine + 2-Oxoglutarate <=> 4-Methyl-2-oxopentanoate + L-Glutamate (R01090, EC 2.6.1.42). Catalysed by branched-chain amino acid aminotransferase: J163_01049.

## Modules complete in this genome
Valine/isoleucine biosynthesis, pyruvate => valine / 2-oxobutanoate => isoleucine (M00019)
Isoleucine biosynthesis, threonine => 2-oxobutanoate => isoleucine (M00570)
Leucine biosynthesis, 2-oxoisovalerate => 2-oxoisocaproate (M00432)
